Pyrimidine catabolism in an organism or community that the file does not name
Subsystem of P2_F2 (Mvgnu/glyclact), a genome-scale metabolic model of an organism or community that the file does not name. It holds 5 reactions and 2 genes.
The model file names no subsystems; reactions are grouped by the subsystem or pathway that their identifiers have in BiGG, VMH, KEGG or MetaCyc, so a group may be only a fragment of its pathway.

1. Dihydropyrimidinase (5,6-dihydrouracil) (DHPM1), EC 3.5.2.2
   5,6-dihydrouracil + H2O => N-Carbamoyl-beta-alanine + H+  (cytosol)

2. Dihydropyrimidinase (dihydrothymine) (DHPM2), EC 3.5.2.2
   5,6-Dihydrothymine + H2O => 3-Ureidoisobutyrate + H+  (cytosol)

3. Beta-ureidopropionase (D-3-amino-isobutanoate forming) (BUP2)
   3-Ureidoisobutyrate + H2O + 2 H+ => D-3-Amino-isobutanoate + CO2 + Ammonium  (cytosol)
   Genes: GBIGEBHN_00291

4. Dihydrouracil dehydrogenase (NADP) (DURAD), EC 1.3.1.2
   5,6-dihydrouracil + NADP+ <=> H+ + NADPH + Uracil  (cytosol)
   Genes: GBIGEBHN_02968

5. Dihydrothymin dehydrogenase (NADP) (DURAD2), EC 1.3.1.2
   5,6-Dihydrothymine + NADP+ <=> H+ + NADPH + Thymine  (cytosol)
   Genes: GBIGEBHN_02968